Other types of O-glycan biosynthesis - Streptomyces sp. YIM 121038
KEGG pathway styi00514
Organism: Streptomyces sp. YIM 121038 (Prokaryotes > Bacteria > Actinomycetota > Streptomyces)
Genes are placed on KEGG's reference pathway by orthology. The organism may not use every step.
Class: Metabolism > Glycan biosynthesis and metabolism

[Reactions]
* Dolichyl phosphate D-mannose + [Protein]-L-serine <=> Dolichyl phosphate + G13027 (R07620, EC 2.4.1.109). Catalysed by dolichyl-phosphate-mannose-protein mannosyltransferase: pmt (C9F11_17400).
